gamma-hexachlorocyclohexane degradation in an organism or community that the file does not name
Subsystem of Rectum.out.p_ctg.gfa.seq.fa.len.circular.fa.143 (ParkinsonLab/ChickenGIT_modeling), a genome-scale metabolic model of an organism or community that the file does not name. It holds 3 reactions and 1 gene.

1. 3-oxoadipate:NAD+ oxidoreductase, EC 1.3.1.32
   H+ + NADH + Maleylacetate => NAD + 3-Oxoadipate  (cytosol)
   Genes: Rectum_out_p_ctg_gfa_seq_fa_len_circular_806225_804798

2. 3-oxoadipate:NADP+ oxidoreductase, EC 1.3.1.32
   H+ + NADPH + Maleylacetate => NADP + 3-Oxoadipate  (cytosol)
   Genes: Rectum_out_p_ctg_gfa_seq_fa_len_circular_806225_804798

3. maleylacetate reductase, EC 1.3.1.32
   H+ + NADH + 5-Methylmaleylacetate => NAD + 2-Methyl-3-oxoadipate  (cytosol)
   Genes: Rectum_out_p_ctg_gfa_seq_fa_len_circular_806225_804798